One subsystem of AGORA2 Bacillus cereus BAG2X1 1, a genome-scale metabolic model of Bacillus cereus BAG2X1 1, version 2.01: 16 reactions and 31 genes.

reaction | equation | compartment | EC | gene rule | PMID
3-aminobutyryl-CoA ammonia-lyase | L-3-Aminobutyryl-CoA + H+ -> crotonoyl-CoA(4-) + Ammonium | cytosol | 4.3.1.14 | WP_000658448.1 | -
Lysine biosynthesis AAA pathway 2/AcetylCoA to Lysine | N2-Acetyl-L-aminoadipyl-delta-phosphate + NADPH -> N2-Acetyl-L-aminoadipate semialdehyde + NADP+ + phosphate | cytosol | - | WP_001290633.1 or WP_000414852.1 or ICU_RS08035 or ICU_RS13125 | -
N2-(D-1-carboxylethyl)-L-lysine:NADP+ oxidoreductase (L-lysine-forming) | H2O + Lysopine + NADP+ <-> H+ + L-lysine + NADPH + Pyruvate | cytosol | - | WP_000027280.1 or ICU_RS06345 or WP_001179928.1 or WP_000360714.1 or ICU_RS11115 or ICU_RS22785 | -
Lysine 2,3-aminomutase (EC 5.4.3.2) | L-lysine <-> (3S)-3,6-Diaminohexanoate | cytosol | 5.4.3.2 | WP_000902135.1 or ICU_RS13735 | -
lysine decarboxylase | H+ + L-lysine -> 1,5-Diaminopentane + CO2 | cytosol | 4.1.1.18 | WP_000084894.1 or ICU_RS07220 or WP_001072280.1 | -
L-lysine:oxygen 6-oxidoreductase (deaminating) | H2O + L-lysine + O2 -> L-allysine + Hydrogen peroxide + Ammonium | cytosol | - | ICU_RS11815 | -
N6-(L-1,3-Dicarboxypropyl)-L-lysine:NAD+ oxidoreductase | H2O + NAD+ + L-saccharopinate(1-) <-> L-allysine + L-glutamate + H+ + NADH | cytosol | - | WP_000862146.1 | -
L,L-diaminopimelate aminotransferase (irreversible) | L-glutamate + H2O + H+ + 2,3,4,5-Tetrahydrodipicolinate -> LL-2,6-Diaminoheptanedioate + 2-Oxoglutarate | cytosol | - | 1053179.3.1413.peg | -
diaminopimelate epimerase | LL-2,6-Diaminoheptanedioate <-> meso-2,6-Diaminoheptanedioate | cytosol | 5.1.1.7 | WP_000077380.1 or ICU_RS02585 or WP_000370321.1 | -
diaminopimelate decarboxylase | meso-2,6-Diaminoheptanedioate + H+ -> CO2 + L-lysine | cytosol | 4.1.1.20 | 1053179.3.2152_21.peg | -
Acetyl-L,L-diaminopimelate aminotransferase | 2-Oxoglutarate + N6-Acetyl-LL-2,6-diaminoheptanedioate <-> N Acetyl L 2 amino 6 oxopimelate + L-glutamate | cytosol | 2.6.1.- | 1053179.3.1414.peg | -
4-hydroxy-tetrahydrodipicolinate synthase | L-Aspartate 4-semialdehyde + Pyruvate <-> 4-hydroxy-tetrahydrodipicolinate + H2O + H+ | cytosol | - | 1053179.3.1599.peg or 1053179.3.2009.peg | -
4-hydroxy-tetrahydrodipicolinate reductase | 4-hydroxy-tetrahydrodipicolinate + H+ + NADH <-> H2O + NAD+ + 2,3,4,5-Tetrahydrodipicolinate | cytosol | - | 1053179.3.3361.peg | -
D-2,6-Diaminohexanoic acid 5,6-aminomutase | D-lysine <-> 2,5-Diaminohexanoate | cytosol | - | WP_000673240.1 | -
N-acetyl-L,L-diaminopimelate deacetylase irreversible | H2O + N6-Acetyl-LL-2,6-diaminoheptanedioate -> LL-2,6-Diaminoheptanedioate + Acetate | cytosol | - | 1053179.3.520_17.peg | -
D-Lysine:2-oxocarboxylate aminotransferase | 2-Oxocarboxylate + D-lysine <-> 6-amino-2-oxohexanoic acid + D-Amino acid + H+ | cytosol | - | WP_000648390.1 or WP_000312955.1 | -

Genes: 1053179.3.1413.peg, WP_000658448.1, 1053179.3.3361.peg, 1053179.3.1599.peg, 1053179.3.2009.peg, WP_001290633.1, WP_000414852.1, ICU_RS08035, ICU_RS13125, 1053179.3.1414.peg, WP_000027280.1, ICU_RS06345, WP_001179928.1, WP_000360714.1, ICU_RS11115, ICU_RS22785, WP_000673240.1, 1053179.3.520_17.peg, 1053179.3.2152_21.peg, WP_000077380.1, ICU_RS02585, WP_000370321.1, WP_000648390.1, WP_000312955.1, WP_000902135.1, ICU_RS13735, WP_000084894.1, ICU_RS07220, WP_001072280.1, ICU_RS11815, WP_000862146.1

Subsystem: Lysine metabolism